Pathway: Pentose and glucuronate interconversions - Synechococcus sp. CC9605
KEGG pathway syd00040
Organism: Synechococcus sp. CC9605 (Prokaryotes > Bacteria > Cyanobacteriota > Synechococcus)
Genes are placed on KEGG's reference pathway by orthology. The organism may not use every step.
Class: Metabolism > Carbohydrate metabolism

[Reactions]
* UDP-glucose <=> UDP-glucuronate. UDP-glucose + H2O + 2 NAD+ <=> UDP-glucuronate + 2 NADH + 2 H+ (R00286, EC 1.1.1.22). Catalysed by UDPglucose 6-dehydrogenase: Syncc9605_0190.
* D-Ribulose 5-phosphate <=> D-Xylulose 5-phosphate (R01529, EC 5.1.3.1). Catalysed by ribulose-phosphate 3-epimerase: Syncc9605_1252.
* D-Ribulose <=> D-Ribulose 5-phosphate. ATP + D-Ribulose <=> ADP + D-Ribulose 5-phosphate (R01526, EC 2.7.1.47). Catalysed by D-ribulokinase: Syncc9605_0465.
